NP_bin_38_pep (JianfengLiu1/Biohydrogen_GEMs_iMeta): Folate biosynthesis
Organism: an organism or community that the file does not name
4 reactions.
The model file names no subsystems; reactions are grouped by the subsystem or pathway that their identifiers have in BiGG, VMH, KEGG or MetaCyc, so a group may be only a fragment of its pathway.

1. 5,6,7,8-Tetrahydrofolate:NAD+ oxidoreductase, EC 1.5.1.3
   Folate + 2 H+ + 2 NADH -> 2 NAD+ + 5,6,7,8-Tetrahydrofolate  (cytosol)

2. Dihydropteroate synthase
   2 Amino 4 hydroxy 6 hydroxymethyl 7 8 dihydropteridine + 4-Aminobenzoate -> Dihydropteroate + H2O  (cytosol)

3. GTP 7,8-8,9-dihydrolase, EC 3.5.4.16
   GTP + H2O -> 2-Amino-4-hydroxy-6-(erythro-1,2,3-trihydroxypropyl)dihydropteridine triphosphate + Formate + 2 H+  (cytosol)

4. PABB, EC 2.6.1.85
   Chorismate + Ammonium -> 4-amino-4-deoxychorismate + H2O  (cytosol)